One subsystem of AGORA2 Acinetobacter baumannii AB 2008 15 45, a genome-scale metabolic model of Acinetobacter baumannii AB 2008 15 45, version 2.01: 14 reactions and 17 genes.

- Formamide + H2O → Formate + Ammonium in the cytosol. formamidase (EC 3.5.1.49), no gene assigned.
- Formate + NAD+ → CO2 + NADH in the cytosol. Formate Dehydrogenase (EC 1.2.1.2), encoded by B752_RS0120180 or B752_RS0120185.
- Oxidized ferredoxin + 2 L-glutamate ⇌ 2-Oxoglutarate + Reduced ferredoxin + L-glutamine in the cytosol. glu-L[c]:ferredoxin oxidoreductase (transaminating) (EC 1.4.7.1), encoded by 1221256.3.1305_5.peg.
- CoA + H+ + L-malate ⇌ Acetyl-CoA + glyoxylate + H2O in the cytosol. Glyoxylate synthase, reversible (EC 2.3.3.9), encoded by 1221256.3.2175_45.peg.
- glyoxylate + H2O + NAD+ → 2 H+ + NADH + oxalate(2-) in the cytosol. Glyoxylate Oxidase, encoded by B752_RS0108165 or B752_RS0106740 or B752_RS0118075 or B752_RS0101190 or B752_RS0118505 or B752_RS0102530 or B752_RS0106500.
- glyoxylate + H+ + NADH → glycolate + NAD+ in the cytosol. Glycolate dehydrogenase (NAD) (EC 1.1.1.26), encoded by B752_RS0113500 and B752_RS0113500.
- glyoxylate + H+ + NADPH → glycolate + NADP+ in the cytosol. Glycolate Dehydrogenase (NADP) (EC 1.1.1.79), encoded by B752_RS0113500 and B752_RS0113500.
- 3-hydroxypyruvate ⇌ 2-Hydroxy-3-oxopropanoate in the cytosol. hydroxypyruvate isomerase (EC 5.3.1.22), encoded by B752_RS0101785.
- 2-Hydroxy-3-oxopropanoate + H+ + NADH → D-glycerate + NAD+ in the cytosol. tartronate semialdehyde reductase irreversible, encoded by B752_RS0112760.
- H+ + L-tartrate ⇌ CO2 + D-glycerate in the cytosol. (R,R)-tartrate carboxy-lyase (D-glycerate-forming) (EC 4.1.1.73), encoded by B752_RS0119425 and B752_RS0119425.
- 2-Hydroxy-3-oxopropanoate + H+ + NADPH ⇌ D-glycerate + NADP+ in the cytosol. tartronate semialdehyde reductase, NADP (EC 1.1.1.60), encoded by B752_RS0112760.
- 2-phosphonatoglycolate(3-) + H2O → glycolate + phosphate in the cytosol. Phosphoglycolate Phosphatase (EC 3.1.3.18), encoded by B752_RS0105885 or B752_RS0119300.
- NAD+ + L-tartrate ⇌ H+ + NADH + Oxaloglycolate in the cytosol. tartrate dehydrogenase (EC 1.1.1.93), encoded by B752_RS0119425 and B752_RS0119425.
- NAD+ + meso-Tartrate ⇌ H+ + NADH + Oxaloglycolate in the cytosol. meso-Tartaric acid:NAD+ oxidoreductase (EC 1.1.1.93), encoded by B752_RS0119425 and B752_RS0119425.

Genes: B752_RS0120180, B752_RS0120185, 1221256.3.1305_5.peg, B752_RS0108165, B752_RS0106740, B752_RS0118075, B752_RS0101190, B752_RS0118505, B752_RS0102530, B752_RS0106500, 1221256.3.2175_45.peg, B752_RS0113500, B752_RS0101785, B752_RS0105885, B752_RS0119300, B752_RS0119425, B752_RS0112760

Subsystem: Glyoxylate and dicarboxylate metabolism